One subsystem of Serinicoccus-marinus (paromita98/RECONSTRUCTION-OF-GENOME-SCALE-METABOLIC-MODEL), a genome-scale metabolic model of Serinicoccus marinus: 4 reactions and 4 genes.

1. ATP:sulfate adenylyltransferase, EC 2.7.7.4
   ATP + Sulfate <-> PPi + APS  (cytosol)
   Genes: (NZ_CP043808_1_2980132_2978903 or NZ_CP043808_1_2988756_2987407) and (NZ_CP043808_1_2981061_2980165 or NZ_CP043808_1_2989685_2988789)

2. ATP:adenylylsulfate 3'-phosphotransferase, EC 2.7.1.25
   ATP + APS -> H+ + ADP + 3-phosphoadenylylsulfate  (cytosol)

3. ATP:selenate adenylyltransferase, EC 2.7.7.4
   ATP + Selenate -> PPi + H+ + Adenylylselenate  (cytosol)
   Genes: (NZ_CP043808_1_2980132_2978903 or NZ_CP043808_1_2988756_2987407) and (NZ_CP043808_1_2981061_2980165 or NZ_CP043808_1_2989685_2988789)

4. ATP:adenylylsulfate 3'-phosphotransferase, EC 2.7.1.25
   ATP + Adenylylselenate -> H+ + ADP + 3'-Phosphoadenylylselenate  (cytosol)

Genes: NZ_CP043808_1_2980132_2978903, NZ_CP043808_1_2988756_2987407, NZ_CP043808_1_2981061_2980165, NZ_CP043808_1_2989685_2988789

Subsystem: sulfate activation for sulfonation